SRR9222438.asm1 (Gibbons-Lab/2021_microbiome_course_data): Aromatic Compounds Degradation, B Ketoadipate pathway
Organism: an organism or community that the file does not name
6 reactions and 3 genes.
The model file names no subsystems; reactions are grouped by the subsystem or pathway that their identifiers have in BiGG, VMH, KEGG or MetaCyc, so a group may be only a fragment of its pathway.

1. Dehydroshikimate dehydratase, EC 4.2.1.118
   3-Dehydroshikimate => 3,4-Dihydroxybenzoate + H2O  (cytosol)
   Rhea 24848, 24849; KEGG R01627; MetaNetX MNXR97453

2. Protocatechuate 3 4 dioxygenase, EC 1.13.11.3
   3,4-Dihydroxybenzoate + O2 => Cis,cis-Butadiene-1,2,4-tricarboxylate + 2 H+  (cytosol)
   Rhea 10084, 10085; KEGG R01631; MetaNetX MNXR102399

3. 3 carboxy cis cis muconate cycloisomerase, EC 5.5.1.2
   Cis,cis-Butadiene-1,2,4-tricarboxylate + H+ => 4-Carboxymuconolactone  (cytosol)
   Rhea 23656, 23657; KEGG R03307; MetaNetX MNXR101765

4. 4-CARBOXYMUCONOLACTONE-DECARBOXYLASE-RXN, EC 4.1.1.44
   4-Carboxymuconolactone + H+ => 5-Oxo-4,5-dihydrofuran-2-acetate + CO2  (cytosol)
   Genes: k141_11_17
   KEGG R03470; MetaNetX MNXR94999

5. 3-oxoadipate enol-lactone hydrolase, EC 3.1.1.24
   5-Oxo-4,5-dihydrofuran-2-acetate + H2O => 3-Oxoadipate + H+  (cytosol)
   Rhea 10184, 10185; KEGG R02991; MetaNetX MNXR102247

6. 3-oxoadipate CoA-transferase, EC 2.8.3.6
   3-Oxoadipate + Succinyl-CoA => 3-Oxoadipyl-CoA + Succinate  (cytosol)
   Genes: k141_43_195 and k141_43_196
   Rhea 12048, 12049; KEGG R02990; MetaNetX MNXR94940